One subsystem of blankName (kaist-sbml/BtaSBML2964), a genome-scale metabolic model of Homo sapiens: 524 reactions and 69 genes (part 2 of 3).

189. Trans-Dec-2-Enoyl Coenzyme A Reductase, EC 1.3.1.38
   decanoyl-CoA + NADP+ ⇌ (2E)-decenoyl-CoA + H+ + NADPH  (mitochondria)
   Genes: PECR or MECR
   Evidence: PMID 12654921

190. Fatty Acid Beta Oxidation (C10:1->C8), Mitochondrial
   (2E)-decenoyl-CoA + CoA + H2O + NAD+ → acetyl-CoA + H+ + NADH + octanoyl-CoA  (mitochondria)
   Genes: ECHS1 and HADH and ACAA2
   Evidence: PMID 20195903, 20490924, 17143551

191. Acyl-CoA Oxidase, EC 1.3.3.6
   decanoyl-CoA + ubiquinone → (2E)-decenoyl-CoA + ubiquinol  (mitochondria)
   Genes: ACOX3 or ACOX1
   Evidence: PMID 17603022, 1774065, 3597357, 6240978, 7876265

192. Fatty Acid Beta Oxidation (C10->Ohc10), Mitochondrial
   decanoyl-CoA + FAD + H2O → (S)-hydroxydecanoyl-CoA + FADH2  (mitochondria)
   Genes: ACADM and ECHS1
   Evidence: PMID 1730577, 1912723, 7318031

193. Transport of (S)-3-Hydroxydecanoyl Coenzyme A from Mitochondria into the Cytosol
   (S)-hydroxydecanoyl-CoA [mitochondria] ⇌ (S)-hydroxydecanoyl-CoA [cytosol]
   Genes: DBI
   Evidence: PMID 20511713, 11859412, 16908521, 8001684

194. Fatty Acid Beta Oxidation (C10->C8), Mitochondrial
   CoA + decanoyl-CoA + FAD + H2O + NAD+ → acetyl-CoA + FADH2 + H+ + NADH + octanoyl-CoA  (mitochondria)
   Genes: ACADM and ECHS1 and HADH and ACAA2
   Evidence: PMID 20195903, 20490924, 17143551

195. Fatty Acid Beta Oxidation (C12->Ohc12), Mitochondrial
   FAD + H2O + lauroyl-CoA → (S)-3-hydroxydodecanoyl-CoA + FADH2  (mitochondria)
   Genes: ACADM and ECHS1
   Evidence: PMID 1730577

196. Transport of (S)-3-Hydroxydodecanoyl Coenzyme A from Mitochondria into the Cytosol
   (S)-3-hydroxydodecanoyl-CoA [mitochondria] ⇌ (S)-3-hydroxydodecanoyl-CoA [cytosol]
   Genes: DBI
   Evidence: PMID 20511713, 11859412, 16908521, 8001684

197. Fatty Acid Beta Oxidation (C14->C14Oh), Mitochondrial
   FAD + H2O + myristoyl-CoA → (S)-3-hydroxytetradecanoyl-CoA + FADH2  (mitochondria)
   Genes: ACADVL and HADHA
   Evidence: PMID 11427448

198. Transport of (S)-3-Hydroxytetradecanoyl Coenzyme A from Mitochondria into the Cytosol
   (S)-3-hydroxytetradecanoyl-CoA [mitochondria] ⇌ (S)-3-hydroxytetradecanoyl-CoA [cytosol]
   Genes: DBI
   Evidence: PMID 20511713, 11859412, 16908521, 8001684

199. Fatty Acid Beta Oxidation (C16->C16Oh), Mitochondrial
   FAD + H2O + palmitoyl-CoA → FADH2 + 3-Hydroxyhexadecanoyl Coenzyme A  (mitochondria)
   Genes: ACADVL and HADHA
   Evidence: PMID 9510849, 10657369

200. Transport of 3-Hydroxyhexadecanoylcoa from Mitochondria into the Cytosol
   3-Hydroxyhexadecanoyl Coenzyme A [mitochondria] ⇌ 3-Hydroxyhexadecanoyl Coenzyme A [cytosol]
   Genes: DBI
   Evidence: PMID 20511713, 11859412, 16908521, 8001684

201. Fatty Acid Beta Oxidation (C18->C18Oh), Mitochondrial
   FAD + H2O + stearoyl-CoA → FADH2 + (S)-3-Hydroxyoctadecanoyl Coenzyme A  (mitochondria)
   Genes: ACADVL and HADHA
   Evidence: PMID 11751554

202. Transport of (S)-3-Hydroxyoctadecanoyl Coenzyme A from Mitochondria into the Cytosol
   (S)-3-Hydroxyoctadecanoyl Coenzyme A [mitochondria] ⇌ (S)-3-Hydroxyoctadecanoyl Coenzyme A [cytosol]
   Genes: DBI
   Evidence: PMID 20511713, 11859412, 16908521, 8001684

203. Beta Oxidation of Fatty Acid, EC 4.2.1.74
   CoA + dihomo-gamma-linolenoyl-CoA + FAD + H2O + NAD+ → acetyl-CoA + FADH2 + gamma-linolenoyl-CoA + H+ + NADH  (mitochondria)
   Genes: ACADM or ACADS

204. Beta Oxidation of Fatty Acid, EC 4.2.1.74
   5 CoA + gamma-linolenoyl-CoA + 5 H2O + 5 NAD+ + 2 O2 → 5 acetyl-CoA + 5 H+ + 2 H2O2 + 5 NADH + octanoyl-CoA  (mitochondria)
   Genes: ACADM or ACADS

205. Fatty Acid Beta Oxidation (C18:3->C16:3), Mitochondrial
   CoA + FAD + gamma-linolenoyl-CoA + H2O + NAD+ → acetyl-CoA + FADH2 + H+ + NADH + 4,7,10-Hexadecatrienoyl Coenzyme A  (mitochondria)
   Genes: ACADVL and HADHA and HADHB
   Evidence: PMID 20195903, 20490924, 17143551

206. Fatty Acid Beta Oxidation (C16:3->C16:4), Mitochondrial
   FAD + 4,7,10-Hexadecatrienoyl Coenzyme A → FADH2 + 2,4,7,10-Hexadecatetraenoyl Coenzyme A  (mitochondria)
   Genes: ACADVL
   Evidence: PMID 17374501

207. Fatty Acid Beta Oxidation (C16:4->C16:3), Mitochondrial
   H+ + NADPH + 2,4,7,10-Hexadecatetraenoyl Coenzyme A → NADP+ + 3,7,10-Hexadecatrienoyl Coenzyme A  (mitochondria)
   Genes: DECR1
   Evidence: PMID 7818482

208. Isomerization (C16:3), Mitochondrial
   3,7,10-Hexadecatrienoyl Coenzyme A → 2,7,10-Hexadecatrienoyl Coenzyme A  (mitochondria)
   Genes: ECI1
   Evidence: PMID 15351645

209. Fatty Acid Beta Oxidation (C16:3->C14:2), Mitochondrial
   CoA + H2O + NAD+ + 2,7,10-Hexadecatrienoyl Coenzyme A → acetyl-CoA + H+ + NADH + 5,8-Tetradecadienoyl Coenzyme A  (mitochondria)
   Genes: HADHA and HADHB
   Evidence: PMID 20195903, 20490924, 17143551

210. Fatty Acid Beta Oxidation (C14:2->C12:2), Mitochondrial
   CoA + FAD + H2O + NAD+ + 5,8-Tetradecadienoyl Coenzyme A → acetyl-CoA + FADH2 + H+ + NADH + 3,6-Dodecadienoyl Coenzyme A  (mitochondria)
   Genes: ACADVL and HADHA and HADHB
   Evidence: PMID 20195903, 20490924, 17143551

211. Isomerization (C12:2), Mitochondrial
   3,6-Dodecadienoyl Coenzyme A → 2,6-Dodecadienoyl Coenzyme A  (mitochondria)
   Genes: ECI1
   Evidence: PMID 15351645

212. Fatty Acid Beta Oxidation (C12:2->C10:1), Mitochondrial
   CoA + H2O + NAD+ + 2,6-Dodecadienoyl Coenzyme A → 4-cis-decenoyl-CoA + acetyl-CoA + H+ + NADH  (mitochondria)
   Genes: ECHS1 and HADH and ACAA2
   Evidence: PMID 20195903, 20490924, 17143551

213. Acyl Coenzyme A Oxidase, EC 1.3.3.6
   4-cis-decenoyl-CoA + O2 → 2-trans-4-cis-decadienoyl-CoA + H2O2  (mitochondria)
   Genes: ACOX1
   Evidence: PMID 11356164, 7775433

214. Reduction (C10:2->C10:1), Mitochondrial
   2-trans-4-cis-decadienoyl-CoA + H+ + NADPH → NADP+ + trans-3-decenoyl-CoA  (mitochondria)
   Genes: DECR1
   Evidence: PMID 7818482

215. Beta Oxidation Fatty Acid, EC 4.2.1.74
   (8Z,11Z,14Z,17Z)-eicosatetraenoyl-CoA + CoA + FAD + H2O + NAD+ → (6Z,9Z,12Z,15Z)-octadecatetraenoyl-CoA + acetyl-CoA + FADH2 + H+ + NADH  (mitochondria)
   Genes: ACADM or ACADS

216. Beta Oxidation of Fatty Acid, EC 4.2.1.74
   (6Z,9Z,12Z,15Z)-octadecatetraenoyl-CoA + 5 CoA + FAD + 5 H2O + 5 NAD+ → 5 acetyl-CoA + FADH2 + 5 H+ + 5 NADH + octanoyl-CoA  (mitochondria)
   Genes: ACADM or ACADS

217. Fatty Acid Beta Oxidation (C18:4->C16:4), Mitochondrial
   (6Z,9Z,12Z,15Z)-octadecatetraenoyl-CoA + CoA + FAD + H2O + NAD+ → acetyl-CoA + FADH2 + H+ + NADH + 4,7,10,13-Hexadecatetraenoyl Coenzyme A  (mitochondria)
   Genes: ACADVL and HADHA and HADHB
   Evidence: PMID 20195903, 20490924, 17143551

218. Fatty Acid Beta Oxidation (C16:4->C16:5), Mitochondrial
   FAD + 4,7,10,13-Hexadecatetraenoyl Coenzyme A → FADH2 + 2,4,7,10,13-Hexadecapentaenoyl Coenzyme A  (mitochondria)
   Genes: ACADVL
   Evidence: PMID 17374501

219. Fatty Acid Beta Oxidation (C16:5->C16:4), Mitochondrial
   H+ + NADPH + 2,4,7,10,13-Hexadecapentaenoyl Coenzyme A → NADP+ + 3,7,10,13-Hexadecatetraenoyl Coenzyme A  (mitochondria)
   Genes: DECR1
   Evidence: PMID 7818482

220. Isomerization (C16:4), Mitochondrial
   3,7,10,13-Hexadecatetraenoyl Coenzyme A → 2,7,10,13-Hexadecatetraenoyl Coenzyme A  (mitochondria)
   Genes: ECI1
   Evidence: PMID 15351645

221. Fatty Acid Beta Oxidation (C16:4->C14:3), Mitochondrial
   CoA + H2O + NAD+ + 2,7,10,13-Hexadecatetraenoyl Coenzyme A → acetyl-CoA + H+ + NADH + 5,8,11-Tetradecatrienoyl Coenzyme A  (mitochondria)
   Genes: HADHA and HADHB
   Evidence: PMID 20195903, 20490924, 17143551

222. Beta Oxidation of Long Chain Fatty Acid, EC 4.2.1.74
   (7Z,10Z,13Z,16Z)-docosatetraenoyl-CoA + CoA + FAD + H2O + NAD+ → acetyl-CoA + arachidonyl-CoA + FADH2 + H+ + NADH  (mitochondria)
   Genes: ACADM or ACADS

223. Beta Oxidation of Long Chain Fatty Acid, EC 1.3.99.3
   arachidonyl-CoA + 9 CoA + 5 FAD + 9 H2O + 9 NAD+ → 10 acetyl-CoA + 5 FADH2 + 9 H+ + 9 NADH  (mitochondria)
   Genes: ACADM or ACADS
   Evidence: PMID 2565344, 3035565

224. Acyl Coenzyme A Oxidase, EC 1.3.3.6
   arachidonyl-CoA + O2 → 2-trans-cis,cis,cis,cis-4,8,11,14-eicosapentaenoyl-CoA + H2O2  (mitochondria)
   Genes: ACOX1
   Evidence: PMID 10407780, 7775433

225. Beta Oxidation of Long Chain Fatty Acid, EC 4.2.1.74
   (4Z,7Z,10Z,13Z,16Z)-docosapentaenoyl-CoA + CoA + H2O + NAD+ + O2 → (5Z,8Z,11Z,14Z,17Z)-eicosapentaenoyl-CoA + acetyl-CoA + H+ + H2O2 + NADH  (mitochondria)
   Genes: ACADM or ACADS

226. Beta Oxidation of Fatty Acid, EC 4.2.1.74
   (5Z,8Z,11Z,14Z,17Z)-eicosapentaenoyl-CoA + CoA + H2O + NAD+ → (6Z,9Z,12Z,15Z)-octadecatetraenoyl-CoA + acetyl-CoA + H+ + NADH  (mitochondria)
   Genes: ACADM or ACADS

227. Beta Oxidation of Long Chain Fatty Acid, EC 4.2.1.74
   (4Z,7Z,10Z,13Z,16Z,19Z)-docosahexaenoyl-CoA + CoA + H2O + NAD+ → (5Z,8Z,11Z,14Z,17Z)-eicosapentaenoyl-CoA + acetyl-CoA + H+ + NADH  (mitochondria)
   Genes: ACADM or ACADS
   Evidence: PMID 2565344, 3035565

228. Beta Oxidation of Long Chain Fatty Acid, EC 4.2.1.74
   (15Z)-tetracosenoyl-CoA + 3 CoA + 3 H2O + 3 NAD+ + 3 O2 → 3 acetyl-CoA + 3 H+ + 3 H2O2 + 3 NADH + oleoyl-CoA  (peroxisome)
   Genes: (ACAA1 and HSD17B4 and ACOX1) or (ACAA1 and EHHADH and ACOX1)

229. Beta Oxidation of Long Chain Fatty Acid, EC 4.2.1.74
   (9Z,12Z,15Z,18Z)-tetracosatetraenoyl-CoA + CoA + H2O + NAD+ + O2 → acetyl-CoA + H+ + H2O2 + NADH + (7Z,10Z,13Z,16Z)-docosatetraenoyl-CoA  (peroxisome)
   Genes: (ACAA1 and HSD17B4 and ACOX1) or (ACAA1 and EHHADH and ACOX1)

230. Beta Oxidation of Long Chain Fatty Acid, EC 4.2.1.74
   (9Z,12Z,15Z,18Z,21Z)-tetracosapentaenoyl-CoA + CoA + H2O + NAD+ + O2 → acetyl-CoA + H+ + H2O2 + NADH + (7Z,10Z,13Z,16Z,19Z)-docosapentaenoyl-CoA  (peroxisome)
   Genes: (ACAA1 and HSD17B4 and ACOX1) or (ACAA1 and EHHADH and ACOX1)

231. Beta Oxidation of Long Chain Fatty Acid, EC 4.2.1.74
   (6Z,9Z,12Z,15Z,18Z)-tetracosapentaenoyl-CoA + CoA + H2O + NAD+ + O2 → (4Z,7Z,10Z,13Z,16Z)-docosapentaenoyl-CoA + acetyl-CoA + H+ + H2O2 + NADH  (peroxisome)
   Genes: (ACAA1 and HSD17B4 and ACOX1) or (ACAA1 and EHHADH and ACOX1)

232. Beta Oxidation of Long Chain Fatty Acid, EC 4.2.1.74
   (4Z,7Z,10Z,13Z,16Z)-docosapentaenoyl-CoA + CoA + H2O + NAD+ + O2 → acetyl-CoA + H+ + H2O2 + NADH + (5Z,8Z,11Z,14Z,17Z)-eicosapentaenoyl-CoA  (peroxisome)
   Genes: (ACAA1 and HSD17B4 and ACOX1) or (ACAA1 and EHHADH and ACOX1)

233. Beta Oxidation of Long Chain Fatty Acid, EC 4.2.1.74
   CoA + H2O + NAD+ + (5Z,8Z,11Z,14Z,17Z)-eicosapentaenoyl-CoA → acetyl-CoA + H+ + NADH + (6Z,9Z,12Z,15Z)-octadecatetraenoyl-CoA  (peroxisome)
   Genes: (ACAA1 and EHHADH and ACOX1) or (ACAA1 and HSD17B4 and ACOX1)

234. Beta Oxidation of Long Chain Fatty Acid, EC 4.2.1.74
   5 CoA + 5 H2O + 5 NAD+ + O2 + (6Z,9Z,12Z,15Z)-octadecatetraenoyl-CoA → 5 acetyl-CoA + 5 H+ + H2O2 + 5 NADH + octanoyl-CoA  (peroxisome)
   Genes: (ACAA1 and HSD17B4 and ACOX1) or (ACAA1 and EHHADH and ACOX1)

235. Fatty Acid Beta Oxidation (C18:4->C16:4), Peroxisomal
   CoA + H2O + NAD+ + O2 + (6Z,9Z,12Z,15Z)-octadecatetraenoyl-CoA → acetyl-CoA + H+ + H2O2 + NADH + 4,7,10,13-Hexadecatetraenoyl Coenzyme A  (peroxisome)
   Genes: ACAA1 and EHHADH and HSD17B4 and ACOX1
   Evidence: PMID 20558530

236. Fatty Acid Beta Oxidation (C16:4->C16:5), Peroxisomal
   O2 + 4,7,10,13-Hexadecatetraenoyl Coenzyme A → H2O2 + 2,4,7,10,13-Hexadecapentaenoyl Coenzyme A  (peroxisome)
   Genes: ACOX1
   Evidence: PMID 18536048, 17458872

237. Fatty Acid Beta Oxidation (C16:5->C16:4), Peroxisomal
   H+ + NADPH + 2,4,7,10,13-Hexadecapentaenoyl Coenzyme A → NADP+ + 3,7,10,13-Hexadecatetraenoyl Coenzyme A  (peroxisome)
   Genes: DECR2
   Evidence: PMID 11514237

238. Isomerization (C16:4), Peroxisomal
   3,7,10,13-Hexadecatetraenoyl Coenzyme A → 2,7,10,13-Hexadecatetraenoyl Coenzyme A  (peroxisome)
   Genes: EHHADH or ECI2
   Evidence: PMID 1495956, 2303409, 10419495, 3582650

239. Fatty Acid Beta Oxidation (C16:4->C14:3), Peroxisomal
   CoA + H2O + NAD+ + 2,7,10,13-Hexadecatetraenoyl Coenzyme A → acetyl-CoA + H+ + NADH + 5,8,11-Tetradecatrienoyl Coenzyme A  (peroxisome)
   Genes: ACAA1 and EHHADH and HSD17B4
   Evidence: PMID 7876265, 20558530

240. Fatty Acid Beta Oxidation (C14:3->C12:3), Peroxisomal
   CoA + H2O + NAD+ + O2 + 5,8,11-Tetradecatrienoyl Coenzyme A → acetyl-CoA + H+ + H2O2 + NADH + 3,6,9-Dodecatrienoyl Coenzyme A  (peroxisome)
   Genes: ACAA1 and EHHADH and HSD17B4 and ACOX1
   Evidence: PMID 20558530

241. Isomerization (C12:3), Peroxisomal
   3,6,9-Dodecatrienoyl Coenzyme A → 2,6,9-Dodecatrienoyl Coenzyme A  (peroxisome)
   Genes: EHHADH or ECI2
   Evidence: PMID 1495956, 2303409, 10419495, 3582650

242. Fatty Acid Beta Oxidation (C12:3->C10:2), Peroxisomal
   CoA + H2O + NAD+ + 2,6,9-Dodecatrienoyl Coenzyme A → acetyl-CoA + H+ + NADH + 4,7-Decadienoyl Coenzyme A  (peroxisome)
   Genes: ACAA1 and EHHADH and HSD17B4
   Evidence: PMID 20558530, 20064629

243. Fatty Acid Beta Oxidation (C10:2->C10:3), Peroxisomal
   O2 + 4,7-Decadienoyl Coenzyme A → H2O2 + 2,4,7-Decatrienoyl Coenzyme A  (peroxisome)
   Genes: ACOX1
   Evidence: PMID 18536048, 17458872

244. Fatty Acid Beta Oxidation (C10:3->C10:2), Peroxisomal
   H+ + NADPH + 2,4,7-Decatrienoyl Coenzyme A → NADP+ + 3,7-Decadienoyl Coenzyme A  (peroxisome)
   Genes: DECR2
   Evidence: PMID 11514237

245. Isomerization (C10:2), Peroxisomal
   3,7-Decadienoyl Coenzyme A → 2,7-Decadienoyl Coenzyme A  (peroxisome)
   Genes: EHHADH or ECI2
   Evidence: PMID 1495956, 2303409, 10419495, 3582650

246. Fatty Acid Beta Oxidation (C10:2->C8:1), Peroxisomal
   CoA + H2O + NAD+ + 2,7-Decadienoyl Coenzyme A → acetyl-CoA + H+ + NADH + 5-Octenoyl Coenzyme A  (peroxisome)
   Genes: ACAA1 and EHHADH and HSD17B4
   Evidence: PMID 20558530

247. Fatty Acid Beta Oxidation (C8:1->C6:1), Peroxisomal
   CoA + H2O + NAD+ + O2 + 5-Octenoyl Coenzyme A → acetyl-CoA + H+ + H2O2 + NADH + 3-Hexenoyl Coenzyme A  (peroxisome)
   Genes: ACAA1 and EHHADH and HSD17B4 and ACOX1
   Evidence: PMID 20558530

248. Isomerization (C6:1), Peroxisomal
   3-Hexenoyl Coenzyme A → (2E)-hexenoyl-CoA  (peroxisome)
   Genes: EHHADH or ECI2
   Evidence: PMID 1495956, 2303409, 10419495, 3582650

249. Fatty Acid Beta Oxidation (C6:1->C4:0), Peroxisomal
   (2E)-hexenoyl-CoA + CoA + H2O + NAD+ → acetyl-CoA + butyryl-CoA + H+ + NADH  (peroxisome)
   Genes: ACAA1 and EHHADH and HSD17B4
   Evidence: PMID 20064629

250. Fatty Acid Beta Oxidation (C22:5->C22:6), Peroxisomal
   (4Z,7Z,10Z,13Z,16Z)-docosapentaenoyl-CoA + O2 → H2O2 + 2,4,7,10,13,16-Docosahexenoyl Coenzyme A  (peroxisome)
   Genes: ACOX1
   Evidence: PMID 18536048, 17458872

251. Fatty Acid Beta Oxidation (C22:6->C22:5), Peroxisomal
   H+ + NADPH + 2,4,7,10,13,16-Docosahexenoyl Coenzyme A → NADP+ + 3,7,10,13,16-Docosapentenoyl Coenzyme A  (peroxisome)
   Genes: DECR2
   Evidence: PMID 11514237

252. Isomerization (C22:5), Peroxisomal
   3,7,10,13,16-Docosapentenoyl Coenzyme A → 2,7,10,13,16-Docosapentenoyl Coenzyme A  (peroxisome)
   Genes: EHHADH or ECI2
   Evidence: PMID 1495956, 2303409, 10419495, 3582650

253. Fatty Acid Beta Oxidation (C22:5->C20:4), Peroxisomal
   CoA + H2O + NAD+ + 2,7,10,13,16-Docosapentenoyl Coenzyme A → acetyl-CoA + H+ + NADH + 5,8,11,14-Eicosatetraenoyl Coenzyme A  (peroxisome)
   Genes: ACAA1 and EHHADH and HSD17B4
   Evidence: PMID 20064629

254. Fatty Acid Beta Oxidation (C20:4->C20:5), Peroxisomal
   O2 + 5,8,11,14-Eicosatetraenoyl Coenzyme A → H2O2 + 2,5,8,11,14-Eicosapentaenoyl Coenzyme A  (peroxisome)
   Genes: ACOX1
   Evidence: PMID 18536048, 17458872

255. Fatty Acid Beta Oxidation (C20:5->C18:4), Peroxisomal
   CoA + H2O + NAD+ + 2,5,8,11,14-Eicosapentaenoyl Coenzyme A → acetyl-CoA + H+ + NADH + 3,6,9,12-Octadecatetraenoyl Coenzyme A  (peroxisome)
   Genes: ACAA1 and EHHADH and HSD17B4
   Evidence: PMID 20064629

256. Isomerization (C18:4), Peroxisomal
   3,6,9,12-Octadecatetraenoyl Coenzyme A → 2,6,9,12-Octadecatetraenoyl Coenzyme A  (peroxisome)
   Genes: EHHADH or ECI2
   Evidence: PMID 1495956, 2303409, 10419495, 3582650

257. Fatty Acid Beta Oxidation (C18:4->C16:3), Peroxisomal
   CoA + H2O + NAD+ + 2,6,9,12-Octadecatetraenoyl Coenzyme A → acetyl-CoA + H+ + NADH + 4,7,10-Hexadecatrienoyl Coenzyme A  (peroxisome)
   Genes: ACAA1 and EHHADH and HSD17B4
   Evidence: PMID 20064629

258. Fatty Acid Beta Oxidation (C16:3->C16:4), Peroxisomal
   O2 + 4,7,10-Hexadecatrienoyl Coenzyme A → H2O2 + 2,4,7,10-Hexadecatetraenoyl Coenzyme A  (peroxisome)
   Genes: ACOX1
   Evidence: PMID 18536048, 17458872

259. Fatty Acid Beta Oxidation (C16:4->C16:3), Peroxisomal
   H+ + NADPH + 2,4,7,10-Hexadecatetraenoyl Coenzyme A → NADP+ + 3,7,10-Hexadecatrienoyl Coenzyme A  (peroxisome)
   Genes: DECR2
   Evidence: PMID 11514237

260. Isomerization (C16:3), Peroxisomal
   3,7,10-Hexadecatrienoyl Coenzyme A → 2,7,10-Hexadecatrienoyl Coenzyme A  (peroxisome)
   Genes: EHHADH or ECI2
   Evidence: PMID 1495956, 2303409, 10419495, 3582650

261. Fatty Acid Beta Oxidation (C16:3->C14:2), Peroxisomal
   CoA + H2O + NAD+ + 2,7,10-Hexadecatrienoyl Coenzyme A → acetyl-CoA + H+ + NADH + 5,8-Tetradecadienoyl Coenzyme A  (peroxisome)
   Genes: ACAA1 and EHHADH and HSD17B4
   Evidence: PMID 20558530

262. Fatty Acid Beta Oxidation (C14:2->C12:2), Peroxisomal
   CoA + H2O + NAD+ + O2 + 5,8-Tetradecadienoyl Coenzyme A → acetyl-CoA + H+ + H2O2 + NADH + 3,6-Dodecadienoyl Coenzyme A  (peroxisome)
   Genes: ACAA1 and EHHADH and HSD17B4 and ACOX1
   Evidence: PMID 20558530

263. Isomerization (C12:2), Peroxisomal
   3,6-Dodecadienoyl Coenzyme A → 2,6-Dodecadienoyl Coenzyme A  (peroxisome)
   Genes: EHHADH or ECI2
   Evidence: PMID 1495956, 2303409, 10419495, 3582650

264. Fatty Acid Beta Oxidation (C12:2->C10:1), Peroxisomal
   CoA + H2O + NAD+ + 2,6-Dodecadienoyl Coenzyme A → 4-cis-decenoyl-CoA + acetyl-CoA + H+ + NADH  (peroxisome)
   Genes: ACAA1 and EHHADH and HSD17B4
   Evidence: PMID 20558530

265. MAR02818, EC 1.3.99.13
   4-cis-decenoyl-CoA + FAD → 2-trans-4-cis-decadienoyl-CoA + FADH2  (peroxisome)
   Genes: ACOX3 or ACOX1
   Evidence: PMID 10407780, 11356167, 8973539

266. Fatty Acid Beta Oxidation (C10:2->C10:1), Peroxisomal
   2-trans-4-cis-decadienoyl-CoA + H+ + NADPH → NADP+ + trans-3-decenoyl-CoA  (peroxisome)
   Genes: DECR2
   Evidence: PMID 11514237

267. Fatty Acid Beta Oxidation (C10:1->C10:2), Peroxisomal
   4-cis-decenoyl-CoA + O2 → 2-trans-4-cis-decadienoyl-CoA + H2O2  (peroxisome)
   Genes: ACOX1
   Evidence: PMID 18536048, 17458872

268. Beta Oxidation of Long Chain Fatty Acid, EC 4.2.1.74
   (6Z,9Z,12Z,15Z,18Z,21Z)-tetracosahexaenoyl-CoA + CoA + H2O + NAD+ + O2 → (4Z,7Z,10Z,13Z,16Z,19Z)-docosahexaenoyl-CoA + acetyl-CoA + H+ + H2O2 + NADH  (peroxisome)
   Genes: (ACAA1 and HSD17B4 and ACOX1) or (ACAA1 and EHHADH and ACOX1)

269. Beta Oxidation of Long Chain Fatty Acid, EC 4.2.1.74
   (4Z,7Z,10Z,13Z,16Z,19Z)-docosahexaenoyl-CoA + CoA + H2O + NAD+ → acetyl-CoA + H+ + NADH + (5Z,8Z,11Z,14Z,17Z)-eicosapentaenoyl-CoA  (peroxisome)
   Genes: (ACAA1 and HSD17B4 and ACOX1) or (ACAA1 and EHHADH and ACOX1)

270. Beta Oxidation of Long Chain Fatty Acid, EC 4.2.1.74
   CoA + H2O + hexacosanoyl-CoA + NAD+ + O2 → acetyl-CoA + H+ + H2O2 + NADH + tetracosanoyl-CoA  (peroxisome)
   Genes: (ACAA1 and HSD17B4 and ACOX1) or (ACAA1 and EHHADH and ACOX1)

271. Beta Oxidation of Long Chain Fatty Acid, EC 4.2.1.74
   2 CoA + 2 H2O + 2 NAD+ + 2 O2 + tetracosanoyl-CoA → 2 acetyl-CoA + eicosanoyl-CoA + 2 H+ + 2 H2O2 + 2 NADH  (peroxisome)
   Genes: (ACAA1 and HSD17B4 and ACOX1) or (ACAA1 and EHHADH and ACOX1)

272. Beta Oxidation of Long Chain Fatty Acid, EC 4.2.1.74
   CoA + eicosanoyl-CoA + H2O + NAD+ + O2 → acetyl-CoA + H+ + H2O2 + NADH + stearoyl-CoA  (peroxisome)
   Genes: (ACAA1 and HSD17B4 and ACOX1) or (ACAA1 and EHHADH and ACOX1)

273. Beta Oxidation of Long Chain Fatty Acid, EC 2.3.1.16
   CoA + H2O + NAD+ + O2 + stearoyl-CoA → acetyl-CoA + H+ + H2O2 + NADH + palmitoyl-CoA  (peroxisome)
   Genes: (ACAA1 and HSD17B4 and ACOX1) or (ACAA1 and EHHADH and ACOX1)

274. Beta Oxidation of Long Chain Fatty Acid, EC 4.2.1.74
   4 CoA + 4 H2O + 4 NAD+ + 4 O2 + palmitoyl-CoA → 4 acetyl-CoA + 4 H+ + 4 H2O2 + 4 NADH + octanoyl-CoA  (peroxisome)
   Genes: (ACAA1 and HSD17B4 and ACOX1) or (ACAA1 and EHHADH and ACOX1)

275. Palmitoyl Coenzyme A:L-Carnitine O-Palmitoyltransferase, EC 2.3.1.21
   L-carnitine + palmitoyl-CoA ⇌ CoA + L-palmitoylcarnitine  (peroxisome)
   Genes: CPT1A and CPT2
   Evidence: PMID 1735445, 1988962, 2355017, 6361812, 7892212

276. Fatty Acid Beta Oxidation (C16->C14), Peroxisomal
   CoA + H2O + NAD+ + O2 + palmitoyl-CoA → acetyl-CoA + H+ + H2O2 + myristoyl-CoA + NADH  (peroxisome)
   Genes: ACAA1 and EHHADH and HSD17B4 and ACOX1
   Evidence: PMID 11411544, 7876265

277. Fatty Acid Beta Oxidation (C14->C12), Peroxisomal
   CoA + H2O + myristoyl-CoA + NAD+ + O2 → acetyl-CoA + H+ + H2O2 + lauroyl-CoA + NADH  (peroxisome)
   Genes: ACAA1 and EHHADH and HSD17B4 and ACOX1
   Evidence: PMID 11411544

278. Fatty Acid Beta Oxidation (C12->C10), Peroxisomal
   CoA + H2O + lauroyl-CoA + NAD+ + O2 → acetyl-CoA + decanoyl-CoA + H+ + H2O2 + NADH  (peroxisome)
   Genes: ACAA1 and EHHADH and HSD17B4 and ACOX1
   Evidence: PMID 11411544

279. Fatty Acid Beta Oxidation (C10->C8), Peroxisomal
   CoA + decanoyl-CoA + H2O + NAD+ + O2 → acetyl-CoA + H+ + H2O2 + NADH + octanoyl-CoA  (peroxisome)
   Genes: ACAA1 and EHHADH and HSD17B4 and ACOX1
   Evidence: PMID 11411544

280. Fatty Acid Beta Oxidation (C24->C22), Peroxisomal
   CoA + H2O + NAD+ + O2 + tetracosanoyl-CoA → acetyl-CoA + docosanoyl-CoA + H+ + H2O2 + NADH  (peroxisome)
   Genes: ACAA1 and EHHADH and HSD17B4 and ACOX1
   Evidence: PMID 2117919

281. Fatty Acid Beta Oxidation (C22->C20), Peroxisomal
   CoA + docosanoyl-CoA + H2O + NAD+ + O2 → acetyl-CoA + eicosanoyl-CoA + H+ + H2O2 + NADH  (peroxisome)
   Genes: ACAA1 and EHHADH and HSD17B4 and ACOX1
   Evidence: PMID 11124748

282. Transport into the Mitochondria (Carnitine)
   hexacosanoylcarnitine [cytosol] ⇌ hexacosanoylcarnitine [mitochondria]
   Genes: SLC25A20

283. Heptadecanoate Transport into the Mitochondria, EC 1.1.1.88
   heptadecanoylcarnitine [cytosol] ⇌ heptadecanoylcarnitine [mitochondria]
   Genes: SLC25A20
   Evidence: PMID 14598172

284. Lecithin-Cholesterol Acyltransferase, EC 2.3.1.43
   cholesterol + PC-LD pool → cholesterol-ester pool + 2-lysolecithin pool  (extracellular)
   Genes: LCAT
   Evidence: PMID 11435418, 11966470

285. Transport into the Mitochondria (Carnitine)
   tetracosanoylcarnitine [cytosol] ⇌ tetracosanoylcarnitine [mitochondria]
   Genes: SLC25A20

286. Transport into the Mitochondria (Carnitine), EC 4.4.1.5
   (6Z,9Z)-octadecadienoylcarnitine [cytosol] ⇌ (6Z,9Z)-octadecadienoylcarnitine [mitochondria]
   Genes: SLC25A20

287. Transport into the Mitochondria (Carnitine)
   linoleic-carnitine [cytosol] ⇌ linoleic-carnitine [mitochondria]
   Genes: SLC25A20

288. Transport into the Mitochondria (Carnitine)
   gamma-linolenoylcarnitine [cytosol] ⇌ gamma-linolenoylcarnitine [mitochondria]
   Genes: SLC25A20

289. Malonyl Coenzyme A-Acp Transacylase, Mitochondrial, EC 2.3.1.39
   malonyl-CoA + [ACP] ⇌ CoA + malonyl-[ACP]  (mitochondria)
   Genes: MCAT
   Evidence: PMID 12882974

290. Transport into the Mitochondria (Carnitine), EC 1.14.13.39
   (15Z)-tetracosenoylcarnitine [cytosol] ⇌ (15Z)-tetracosenoylcarnitine [mitochondria]
   Genes: SLC25A20

291. Transport into the Cytosol from Peroxisome (Carnitine)
   O-propanoylcarnitine [peroxisome] → O-propanoylcarnitine [cytosol]
   Evidence: PMID 7654220

292. Transport into the Mitochondria from Cytosol (Carnitine)
   O-propanoylcarnitine [cytosol] ⇌ O-propanoylcarnitine [mitochondria]
   Genes: SLC25A20
   Evidence: PMID 7654220

293. Pentadecanoate Transport into the Mitochondria, EC 4.2.1.17
   pentadecanoylcarnitine [cytosol] ⇌ pentadecanoylcarnitine [mitochondria]
   Genes: SLC25A20
   Evidence: PMID 14598172

294. Transport into the Mitochondria (Carnitine), EC 2.4.99.7
   (6Z,9Z,12Z,15Z)-octadecatetraenoylcarnitine [cytosol] ⇌ (6Z,9Z,12Z,15Z)-octadecatetraenoylcarnitine [mitochondria]
   Genes: SLC25A20

295. Transport into the Mitochondria (Carnitine)
   (9Z,12Z,15Z,18Z,21Z)-tetracosapentaenoylcarnitine [cytosol] ⇌ (9Z,12Z,15Z,18Z,21Z)-tetracosapentaenoylcarnitine [mitochondria]
   Genes: SLC25A20

296. Transport into the Mitochondria (Carnitine), EC 3.6.1.15
   (6Z,9Z,12Z,15Z,18Z)-tetracosapentaenoylcarnitine [cytosol] ⇌ (6Z,9Z,12Z,15Z,18Z)-tetracosapentaenoylcarnitine [mitochondria]
   Genes: SLC25A20

297. Transport into the Mitochondria (Carnitine)
   (9Z,12Z,15Z,18Z)-tetracosatetraenoylcarnitine [cytosol] ⇌ (9Z,12Z,15Z,18Z)-tetracosatetraenoylcarnitine [mitochondria]
   Genes: SLC25A20

298. Transport into the Mitochondria (Carnitine), EC 1.11.1.7
   (5Z,8Z,11Z,14Z,17Z)-eicosapentaenoylcarnitine [cytosol] ⇌ (5Z,8Z,11Z,14Z,17Z)-eicosapentaenoylcarnitine [mitochondria]
   Genes: SLC25A20

299. Transport into the Mitochondria (Carnitine), EC 2.7.1.28
   tetradecenoylcarnitine(5) [cytosol] ⇌ tetradecenoylcarnitine(5) [mitochondria]
   Genes: SLC25A20

300. Long-Chain-Fatty-Acid---Coa Ligase, EC 6.2.1.3
   ATP + CoA + palmitolate → AMP + PPi + (2E)-hexadecenoyl-CoA  (endoplasmic reticulum)
   Genes: ACSL4 or ACSL3 or ACSBG2 or SLC27A2 or ACSL1 or ACSL6 or ACSL5
   Evidence: PMID 8584017

301. Long-Chain-Fatty-Acid---Coa Ligase, EC 6.2.1.3
   ATP + CoA + 8 H+ + stearidonic acid → AMP + PPi + stearoyl-CoA  (endoplasmic reticulum)
   Genes: ACSL4 or ACSL3 or ACSBG2 or SLC27A2 or ACSL1 or ACSL6 or ACSL5
   Evidence: PMID 8584017

302. Long-Chain-Fatty-Acid---Coa Ligase, EC 6.2.1.3
   ATP + CoA + linolenate → AMP + gamma-linolenoyl-CoA + PPi  (endoplasmic reticulum)
   Genes: ACSL4 or ACSL3 or ACSBG2 or SLC27A2 or ACSL1 or ACSL6 or ACSL5
   Evidence: PMID 8584017

303. MAR03393, EC 3.3.2.9
   gamma-linolenoyl-CoA + H+ + malonyl-CoA → CO2 + CoA + 3-oxo-dihomo-gamma-linolenoyl-CoA  (endoplasmic reticulum)
   Genes: ELOVL5 or ELOVL1 or ELOVL6 or ELOVL2
   Evidence: PMID 10970790

304. Long-Chain-Acyl Coenzyme A Dehydrogenase, EC 2.3.1.86
   3-oxooleoyl-CoA + CoA → acetyl-CoA + palmitoleoyl-CoA  (mitochondria)
   Genes: (HADHB and ACAA2) or (ACAA1 and HADHB)

305. 3-Hydroxyacyl Coenzyme A Dehydrogenase, EC 1.1.1.35
   NAD+ + (3S)-3-hydroxylinoleoyl-CoA ⇌ H+ + NADH + 3-oxolinoleoyl-CoA  (cytosol)
   Evidence: PMID 7846063

306. Long-Chain-Fatty-Acid- Coenzyme A Ligase, EC 6.2.1.3
   ATP + CoA + linoleate ⇌ AMP + linoleoyl-CoA + PPi  (mitochondria)
   Genes: ACSL4 or ACSL3 or ACSL1 or ACSL6 or ACSL5
   Evidence: PMID 10479480, 10675551, 11707336, 9784915

307. Beta Oxidation of Fatty Acid, EC 4.2.1.74
   5 CoA + 3 FAD + 5 H2O + linoleoyl-CoA + 5 NAD+ → 5 acetyl-CoA + 3 FADH2 + 5 H+ + 5 NADH + octanoyl-CoA  (mitochondria)
   Genes: ACADM or ACADS

308. Fatty Acid Beta Oxidation (C18:2->C16:2), Mitochondrial
   CoA + FAD + H2O + linoleoyl-CoA + NAD+ → acetyl-CoA + FADH2 + H+ + NADH + 7,10-Hexadecadienoyl Coenzyme A  (mitochondria)
   Genes: ACADVL and HADHA and HADHB
   Note: Harpers illustrated Biochemistry (2009) 28th edition page 242, ISBN:9781282335806

309. Fatty Acid Beta Oxidation (C16:2->C14:2), Mitochondrial
   CoA + FAD + H2O + NAD+ + 7,10-Hexadecadienoyl Coenzyme A → acetyl-CoA + FADH2 + H+ + NADH + 5,8-Tetradecadienoyl Coenzyme A  (mitochondria)
   Genes: ACADVL and HADHA and HADHB
   Evidence: PMID 20195903, 20490924, 17143551

310. Fatty Acid Beta Oxidation (C18:2->C18:2Oh), Mitochondrial
   FAD + H2O + linoleoyl-CoA → FADH2 + 3-Hydroxyoctadecadienoyl Coenzyme A  (mitochondria)
   Genes: ACADVL and HADHA
   Evidence: PMID 9510849

311. Transport of 3-Hydroxyoctadecadienoyl Coenzyme A from Mitochondria into Cytosol
   3-Hydroxyoctadecadienoyl Coenzyme A [mitochondria] ⇌ 3-Hydroxyoctadecadienoyl Coenzyme A [cytosol]
   Genes: DBI
   Evidence: PMID 20511713, 11859412, 16908521, 8001684

312. Long-Chain-Fatty-Acid- Coenzyme A Ligase, EC 6.2.1.3
   ATP + CoA + linoleate ⇌ AMP + linoleoyl-CoA + PPi  (peroxisome)
   Genes: ACSL4 or ACSL3 or SLC27A2 or ACSL1 or ACSL6 or ACSL5
   Evidence: PMID 10479480, 10675551, 11707336, 9784915

313. Palmitoyl Coenzyme A:L-Carnitine O-Palmitoyltransferase, EC 2.3.1.21
   L-carnitine + linoleoyl-CoA → CoA + linoleic-carnitine  (peroxisome)
   Genes: CPT1A and CPT2
   Evidence: PMID 1735445, 1988962, 2355017, 6361812, 7892212

314. MAR02804, EC 1.3.99.13
   FAD + linoleoyl-CoA ⇌ FADH2 + trans,cis,cis-2,9,12-octadecatrienoyl-CoA  (peroxisome)
   Genes: ACOX3 or ACOX1
   Evidence: PMID 10407780, 11356167, 8973539

315. MAR02808, EC 1.3.99.13
   cis,cis-palmito-7,10-dienoyl-CoA + FAD ⇌ FADH2 + trans,cis,cis-2,7,10-hexadecatrienoyl-CoA  (peroxisome)
   Genes: ACOX3 or ACOX1
   Evidence: PMID 10407780, 11356167, 8973539

316. MAR02810, EC 1.3.99.13
   cis,cis-myristo-5,8-dienoyl-CoA + FAD ⇌ FADH2 + trans-2-cis,cis-5,8-tetradecatrienoyl-CoA  (peroxisome)
   Genes: ACOX3 or ACOX1
   Evidence: PMID 10407780, 11356167, 8973539

317. 3-Hydroxyacyl Coenzyme A Dehydrogenase, EC 1.1.1.35
   NAD+ + (3S)-3-hydroxy-cis,cis-palmito-7,10-dienoyl-CoA ⇌ H+ + NADH + 3-oxo-cis,cis-7,10-hexadecadienoyl-CoA  (cytosol)
   Evidence: PMID 10407780, 7775433

318. 3-Hydroxyacyl Coenzyme A Dehydrogenase, EC 1.1.1.35
   NAD+ + 3(S)-hydroxy-(5Z,8Z)-tetradecadienoyl-CoA ⇌ H+ + NADH + 3-oxo-cis,cis-5,8-tetradecadienoyl-CoA  (cytosol)
   Evidence: PMID 11451959

319. 3-Hydroxyacyl Coenzyme A Dehydrogenase, EC 1.1.1.35
   NAD+ + (3S)-3-hydroxydodec-cis-6-enoyl-CoA ⇌ H+ + NADH + 3-oxolaur-6-cis-enoyl-CoA  (cytosol)
   Evidence: PMID 11451959

320. 3-Hydroxyacyl Coenzyme A Dehydrogenase, EC 1.1.1.35
   NAD+ + (S)-3-hydroxypalmitoleoyl-CoA ⇌ H+ + NADH + 3-oxopalmitoleoyl-CoA  (cytosol)
   Evidence: PMID 11427448, 7923814, 8319713, 9920399

321. 3-Hydroxyacyl Coenzyme A Dehydrogenase, EC 1.1.1.35
   NAD+ + cis-(3S)-hydroxytetradec-7-enoyl-CoA ⇌ H+ + NADH + 3-oxomyrist-7-enoyl-CoA  (cytosol)
   Evidence: PMID 11427448, 7923814, 8319713, 9920399

322. 3-Hydroxyacyl Coenzyme A Dehydrogenase, EC 1.1.1.35
   NAD+ + 3(S)-3-Hydroxydodecen-(5Z)-Oyl Coenzyme A ⇌ H+ + NADH + 3-Oxolaur-Cis-5-Enoyl Coenzyme A  (cytosol)
   Evidence: PMID 11427448

323. Long-Chain-Fatty-Acid- Coenzyme A Ligase, EC 6.2.1.3
   ATP + CoA + palmitolate → AMP + palmitoleoyl-CoA + PPi  (mitochondria)
   Genes: ACSL4 or ACSL3 or ACSL1 or ACSL6 or ACSL5
   Evidence: PMID 10479480, 9784915

324. Long-Chain-Fatty-Acid- Coenzyme A Ligase, EC 6.2.1.3
   ATP + CoA + palmitolate → AMP + palmitoleoyl-CoA + PPi  (peroxisome)
   Genes: ACSL4 or ACSL3 or SLC27A2 or ACSL1 or ACSL6 or ACSL5
   Evidence: PMID 10479480, 9784915

325. MAR03276, EC 1.3.99.3
   FAD + palmitoleoyl-CoA ⇌ FADH2 + trans,cis-hexadeca-2,9-dienoyl-CoA  (peroxisome)
   Genes: ACOX3 or ACOX1
   Evidence: PMID 1047780, 11135616, 8973539

326. MAR03289, EC 1.3.99.3
   (7Z)-tetradecenoyl-CoA + FAD ⇌ FADH2 + trans,cis-myristo-2,7-dienoyl-CoA  (peroxisome)
   Genes: ACOX3 or ACOX1
   Evidence: PMID 1047780, 11135616, 8973539

327. MAR03291, EC 1.3.99.3
   FADH2 + Trans,Cis-Dodeca-2,5-Dienoyl Coenzyme A ⇌ (5Z)-dodecenoyl-CoA + FAD  (mitochondria)
   Genes: ACADL or ACADM or ACOX1 or ACADSB
   Evidence: PMID 1047780, 11135616, 8973539

328. MAR03295, EC 1.3.99.3
   FADH2 + Trans,Cis-Dodeca-2,5-Dienoyl Coenzyme A ⇌ (5Z)-dodecenoyl-CoA + FAD  (peroxisome)
   Genes: ACOX3 or ACOX1
   Evidence: PMID 1047780, 11135616, 8973539

329. Enoyl Coenzyme A Hydratase, EC 4.2.1.17
   H2O + Trans,Cis-Dodeca-2,5-Dienoyl Coenzyme A ⇌ 3(S)-3-Hydroxydodecen-(5Z)-Oyl Coenzyme A  (mitochondria)
   Genes: HADHA or EHHADH or ECHS1 or HADHB
   Evidence: PMID 10407780, 7923814, 9568246, 9920399

330. 3-Hydroxyacyl Coenzyme A Dehydrogenase, EC 1.1.1.35
   NAD+ + 3(S)-3-Hydroxydodecen-(5Z)-Oyl Coenzyme A ⇌ H+ + NADH + 3-Oxolaur-Cis-5-Enoyl Coenzyme A  (mitochondria)
   Genes: HSD17B10 or HADHA or EHHADH or HSD17B4 or HADHB or HADH
   Evidence: PMID 11427448

331. Enoyl Coenzyme A Hydratase, EC 4.2.1.17
   H2O + Trans,Cis-Dodeca-2,5-Dienoyl Coenzyme A ⇌ 3(S)-3-Hydroxydodecen-(5Z)-Oyl Coenzyme A  (peroxisome)
   Genes: EHHADH
   Evidence: PMID 10407780, 7923814, 9568246, 9920399

332. 3-Hydroxyacyl Coenzyme A Dehydrogenase, EC 1.1.1.35
   NAD+ + 3(S)-3-Hydroxydodecen-(5Z)-Oyl Coenzyme A ⇌ H+ + NADH + 3-Oxolaur-Cis-5-Enoyl Coenzyme A  (peroxisome)
   Genes: EHHADH or HSD17B4
   Evidence: PMID 11427448

333. Acyl Coenzyme A Oxidase, EC 1.3.3.6
   cis,cis-myristo-5,8-dienoyl-CoA + O2 → H2O2 + trans-2-cis,cis-5,8-tetradecatrienoyl-CoA  (mitochondria)
   Genes: ACOX1
   Evidence: PMID 10407780, 7775433

334. Dodecenoyl Coenzyme A Isomerase, EC 5.3.3.8
   trans-2-cis,cis-5,8-tetradecatrienoyl-CoA ⇌ (3E,5Z,8Z)-Tetradecatrienoyl Coenzyme A  (mitochondria)
   Genes: EHHADH or ECI1 or ECI2
   Evidence: PMID 10407780, 7775433

335. MAR03376, EC 2.3.1.16
   (3E,5Z,8Z)-Tetradecatrienoyl Coenzyme A ⇌ Trans-2-Cis,Cis-4,8-Tetradecatrienoyl Coenzyme A  (mitochondria)
   Genes: ECH1
   Evidence: PMID 10407780, 7775433

336. 2,4-Dienoyl Coenzyme A Reductase (NADPH), EC 1.3.1.34
   H+ + NADPH + Trans-2-Cis,Cis-4,8-Tetradecatrienoyl Coenzyme A ⇌ NADP+ + Trans-3-Cis-8-Tetradecadienoyl Coenzyme A  (mitochondria)
   Genes: DECR1
   Evidence: PMID 10407780, 7775433

337. Dodecenoyl Coenzyme A Isomerase, EC 5.3.3.8
   Trans-2-Cis-8-Tetradecadienoyl Coenzyme A ⇌ Trans-3-Cis-8-Tetradecadienoyl Coenzyme A  (mitochondria)
   Genes: EHHADH or ECI1 or ECI2
   Evidence: PMID 10407780, 7775433

338. Enoyl Coenzyme A Hydratase, EC 4.2.1.17
   H2O + Trans-2-Cis-8-Tetradecadienoyl Coenzyme A ⇌ (3S)-3-Hydroxy-Cis-8-Tetradecenoyl Coenzyme A  (mitochondria)
   Genes: HADHA or EHHADH or ECHS1 or HADHB
   Evidence: PMID 10407780, 7775433

339. 3-Hydroxyacyl Coenzyme A Dehydrogenase, EC 1.1.1.35
   NAD+ + (3S)-3-Hydroxy-Cis-8-Tetradecenoyl Coenzyme A ⇌ H+ + NADH + 3-Oxo-Cis-8-Tetradecenoyl Coenzyme A  (mitochondria)
   Genes: HSD17B10 or EHHADH or HSD17B4 or HADH
   Evidence: PMID 10407780, 7775433

340. Phytanate- Coenzyme A Ligase, EC 6.2.1.24
   ATP + CoA + phytanic acid ⇌ AMP + PPi + 3(S)-Phytanoyl Coenzyme A  (cytosol)
   Evidence: PMID 11356164

341. Phytanate- Coenzyme A Ligase, EC 6.2.1.24
   ATP + CoA + phytanic acid ⇌ AMP + PPi + 3(S)-Phytanoyl Coenzyme A  (peroxisome)
   Genes: SLC27A2
   Evidence: PMID 11356164

342. Phytanoyl Coenzyme A Dioxygenase, EC 1.14.11.18
   AKG + O2 + 3(S)-Phytanoyl Coenzyme A → CO2 + succinate + 3(S)-2-Hydroxyphytanoyl Coenzyme A  (peroxisome)
   Genes: PHYH
   Evidence: PMID 8954107

343. MAR03385, EC 1.2.1.3
   3(S)-2-Hydroxyphytanoyl Coenzyme A ⇌ 2(S)-pristanal + formyl-CoA  (peroxisome)
   Genes: HACL1
   Evidence: PMID 10468558

344. Long-Chain-Aldehyde Dehydrogenase, EC 1.2.1.48
   2(S)-pristanal + H2O + NAD+ ⇌ 2 H+ + NADH + pristanic acid  (peroxisome)
   Evidence: PMID 11356164, 9662422

345. Long-Chain-Fatty-Acid- Coenzyme A Ligase, EC 6.2.1.3
   ATP + CoA + pristanic acid ⇌ (2S)-pristanoyl-CoA + AMP + PPi  (peroxisome)
   Genes: ACSL4 or ACSL3 or SLC27A2 or ACSL1 or ACSL6 or ACSL5
   Evidence: PMID 11060359, 11356164

346. Fatty Acid Activation (C15), Peroxisomal
   ATP + CoA + pristanic acid → AMP + PPi + Pristanoyl Coenzyme A  (peroxisome)
   Genes: SLC27A2
   Evidence: PMID 11591435, 10198260

347. Peroxisomal Lumped Long Chain Fatty Acid Oxidation, EC 3.1.4.17
   3 CoA + 3 H2O + 3 NAD+ + 2 O2 + Pristanoyl Coenzyme A → acetyl-CoA + 5 H+ + 2 H2O2 + 3 NADH + 2 propanoyl-CoA + 4,8-Dimethylnonanoyl Coenzyme A  (peroxisome)
   Genes: ACAA1 and ACOX3 and EHHADH and HSD17B4
   Evidence: PMID 11591435, 12814641, 15599942, 1679347, 7487879, 8188243

348. Carnitine Dimethyl Nonanoyl Transferase, Revsible, Peroxisomal, EC 2.3.1.7
   L-carnitine + 4,8-Dimethylnonanoyl Coenzyme A ⇌ CoA + 4,8-dimethylnonanoylcarnitine  (peroxisome)
   Genes: CROT or CRAT
   Evidence: PMID 15464416, 7829107

349. Peroxisomal Acyl Coenzyme A Thioesterase
   H2O + Pristanoyl Coenzyme A → CoA + H+ + pristanic acid  (peroxisome)
   Genes: ACOT2
   Evidence: PMID 10944470

350. Fatty Acid Beta Oxidation (C15Br->C13Br), Peroxisomal
   CoA + H2O + NAD+ + O2 + Pristanoyl Coenzyme A → 4,8,12-trimethyltridecanoyl-CoA + H+ + H2O2 + NADH + propanoyl-CoA  (peroxisome)
   Genes: ACAA1 and ACOX3 and EHHADH and HSD17B4
   Evidence: PMID 11591435

351. Fatty Acid Beta Oxidation (C13Br->C11Br), Peroxisomal
   4,8,12-trimethyltridecanoyl-CoA + CoA + H2O + NAD+ + O2 → acetyl-CoA + H+ + H2O2 + NADH + 2,6,10-Trimethyl Undecanoyl Coenzyme A  (peroxisome)
   Genes: ACAA1 and ACOX3 and EHHADH and HSD17B4
   Evidence: PMID 11591435

352. Fatty Acid Beta Oxidation (C11Br->C9Br), Peroxisomal
   CoA + H2O + NAD+ + O2 + 2,6,10-Trimethyl Undecanoyl Coenzyme A → H+ + H2O2 + NADH + propanoyl-CoA + 4,8-Dimethylnonanoyl Coenzyme A  (peroxisome)
   Genes: ACAA1 and ACOX3 and EHHADH and HSD17B4
   Evidence: PMID 11591435

353. MAR03394, EC 3.3.2.9
   H+ + NADPH + trans-2-cis,cis,cis-8,11,14-eicosatetraenoyl-CoA ⇌ dihomo-gamma-linolenoyl-CoA + NADP+  (endoplasmic reticulum)
   Genes: ELOVL1
   Evidence: PMID 10970790

354. MAR03494
   dihomo-gamma-linolenoyl-CoA + H+ + malonyl-CoA → CO2 + CoA + 3-oxo-docosa-cis,cis,cis-10,13,16-trienoyl-CoA  (endoplasmic reticulum)
   Genes: ELOVL5 or ELOVL1 or ELOVL6 or ELOVL2
   Evidence: PMID 10970790

Subsystem: Fatty acid oxidation